2-Oxocarboxylic acid metabolism - Parageobacillus thermoglucosidasius C56-YS93
KEGG pathway gth01210
Organism: Parageobacillus thermoglucosidasius C56-YS93 (Prokaryotes > Bacteria > Bacilli > Parageobacillus)
Genes are placed on KEGG's reference pathway by orthology. The organism may not use every step.
Class: Pathway map

Valine/isoleucine biosynthesis, pyruvate => valine / 2-oxobutanoate => isoleucine (module M00019, complete in this genome)
(1) Pyruvate => (S)-2-Acetolactate. (S)-2-Acetolactate + CO2 <=> 2 Pyruvate (R00226, EC 2.2.1.6). Catalysed by acetolactate synthase I/II/III large subunit: Geoth_0979, Geoth_3495; acetolactate synthase I/III small subunit: Geoth_0980.
(2) (S)-2-Acetolactate <=> 3-Hydroxy-3-methyl-2-oxobutanoic acid (R05071, EC 1.1.1.86). Catalysed by ketol-acid reductoisomerase: Geoth_0981.
(3) 3-Hydroxy-3-methyl-2-oxobutanoic acid => (R)-2,3-Dihydroxy-3-methylbutanoate. (R)-2,3-Dihydroxy-3-methylbutanoate + NADP+ <=> 3-Hydroxy-3-methyl-2-oxobutanoic acid + NADPH + H+ (R04440, EC 1.1.1.86). Catalysed by ketol-acid reductoisomerase: Geoth_0981.
Alternative to steps 2-3: (S)-2-Acetolactate => (R)-2,3-Dihydroxy-3-methylbutanoate. (R)-2,3-Dihydroxy-3-methylbutanoate + NADP+ <=> (S)-2-Acetolactate + NADPH + H+ (R04439, EC 1.1.1.86). Catalysed by ketol-acid reductoisomerase: Geoth_0981.
(4) (R)-2,3-Dihydroxy-3-methylbutanoate => 3-Methyl-2-oxobutanoic acid. (R)-2,3-Dihydroxy-3-methylbutanoate <=> 3-Methyl-2-oxobutanoic acid + H2O (R04441, EC 4.2.1.9). Catalysed by dihydroxy-acid dehydratase: Geoth_1556.
(5) 3-Methyl-2-oxobutanoic acid <=> L-Valine. L-Valine + 2-Oxoglutarate <=> 3-Methyl-2-oxobutanoic acid + L-Glutamate (R01214, EC 2.6.1.42). Catalysed by branched-chain amino acid aminotransferase: Geoth_0978.
(6) New starting compound: 2-Oxobutanoate => (S)-2-Aceto-2-hydroxybutanoate. Pyruvate + 2-Oxobutanoate <=> (S)-2-Aceto-2-hydroxybutanoate + CO2 (R08648, EC 2.2.1.6). Catalysed by acetolactate synthase I/II/III large subunit: Geoth_0979, Geoth_3495; acetolactate synthase I/III small subunit: Geoth_0980.
(7) (S)-2-Aceto-2-hydroxybutanoate <=> (R)-3-Hydroxy-3-methyl-2-oxopentanoate (R05069, EC 1.1.1.86). Catalysed by ketol-acid reductoisomerase: Geoth_0981.
(8) (R)-3-Hydroxy-3-methyl-2-oxopentanoate => (R)-2,3-Dihydroxy-3-methylpentanoate. (R)-2,3-Dihydroxy-3-methylpentanoate + NADP+ <=> (R)-3-Hydroxy-3-methyl-2-oxopentanoate + NADPH + H+ (R05068, EC 1.1.1.86). Catalysed by ketol-acid reductoisomerase: Geoth_0981.
(9) (R)-2,3-Dihydroxy-3-methylpentanoate => (S)-3-Methyl-2-oxopentanoic acid. (R)-2,3-Dihydroxy-3-methylpentanoate <=> (S)-3-Methyl-2-oxopentanoic acid + H2O (R05070, EC 4.2.1.9). Catalysed by dihydroxy-acid dehydratase: Geoth_1556.
(10) (S)-3-Methyl-2-oxopentanoic acid <=> L-Isoleucine. L-Isoleucine + 2-Oxoglutarate <=> (S)-3-Methyl-2-oxopentanoic acid + L-Glutamate (R02199, EC 2.6.1.42). Catalysed by branched-chain amino acid aminotransferase: Geoth_0978.

Citrate cycle, first carbon oxidation, oxaloacetate => 2-oxoglutarate (module M00010, complete in this genome)
(1) Oxaloacetate + Acetyl-CoA => Citrate. Citrate + CoA <=> Acetyl-CoA + H2O + Oxaloacetate (R00351, EC 2.3.3.5). Catalysed by 2-methylcitrate synthase: Geoth_0902.
(2) Citrate => Isocitrate. Citrate <=> cis-Aconitate + H2O (R01325, EC 4.2.1.3). Catalysed by aconitate hydratase A / 2-methylisocitrate dehydratase: Geoth_2552. Then: Isocitrate <=> cis-Aconitate + H2O (R01900, EC 4.2.1.3). Catalysed by aconitate hydratase A / 2-methylisocitrate dehydratase: Geoth_2552. Alternatively: Citrate <=> Isocitrate (R01324, EC 4.2.1.3). Catalysed by aconitate hydratase A / 2-methylisocitrate dehydratase: Geoth_2552.
(3) Isocitrate => 2-Oxoglutarate. Isocitrate + NADP+ <=> Oxalosuccinate + NADPH + H+ (R01899, EC 1.1.1.42). Catalysed by isocitrate dehydrogenase: Geoth_0903. Then: Oxalosuccinate <=> 2-Oxoglutarate + CO2 (R00268, EC 1.1.1.42). Catalysed by isocitrate dehydrogenase: Geoth_0903. Alternatively: Isocitrate + NADP+ <=> 2-Oxoglutarate + CO2 + NADPH + H+ (R00267, EC 1.1.1.42). Catalysed by isocitrate dehydrogenase: Geoth_0903.

Ornithine biosynthesis, glutamate => ornithine (module M00028, complete in this genome)
(1) L-Glutamate => N-Acetyl-L-glutamate. Acetyl-CoA + L-Glutamate <=> CoA + N-Acetyl-L-glutamate (R00259, EC 2.3.1.1). Catalysed by glutamate N-acetyltransferase / amino-acid N-acetyltransferase: Geoth_3072.
(2) N-Acetyl-L-glutamate => N-Acetyl-L-glutamate 5-phosphate. ATP + N-Acetyl-L-glutamate <=> ADP + N-Acetyl-L-glutamate 5-phosphate (R02649, EC 2.7.2.8). Catalysed by acetylglutamate kinase: Geoth_3071.
(3) N-Acetyl-L-glutamate 5-phosphate => N-Acetyl-L-glutamate 5-semialdehyde. N-Acetyl-L-glutamate 5-semialdehyde + Orthophosphate + NADP+ <=> N-Acetyl-L-glutamate 5-phosphate + NADPH + H+ (R03443, EC 1.2.1.38). Catalysed by N-acetyl-gamma-glutamyl-phosphate reductase: Geoth_3073.
(4) N-Acetyl-L-glutamate 5-semialdehyde => N-Acetylornithine. N-Acetylornithine + 2-Oxoglutarate <=> N-Acetyl-L-glutamate 5-semialdehyde + L-Glutamate (R02283, EC 2.6.1.11). Catalysed by acetylornithine/N-succinyldiaminopimelate aminotransferase: Geoth_3070.
(5) N-Acetylornithine => L-Ornithine. N-Acetylornithine + L-Glutamate <=> L-Ornithine + N-Acetyl-L-glutamate (R02282, EC 2.3.1.35). Catalysed by glutamate N-acetyltransferase / amino-acid N-acetyltransferase: Geoth_3072.

Leucine biosynthesis, 2-oxoisovalerate => 2-oxoisocaproate (module M00432, complete in this genome)
(1) 3-Methyl-2-oxobutanoic acid + Acetyl-CoA => alpha-Isopropylmalate. alpha-Isopropylmalate + CoA <=> Acetyl-CoA + 3-Methyl-2-oxobutanoic acid + H2O (R01213, EC 2.3.3.13). Catalysed by 2-isopropylmalate synthase: Geoth_0982.
(2) alpha-Isopropylmalate => (2R,3S)-3-Isopropylmalate. alpha-Isopropylmalate <=> 2-Isopropylmaleate + H2O (R03968, EC 4.2.1.33). Catalysed by 3-isopropylmalate/(R)-2-methylmalate dehydratase large subunit: Geoth_0984; 3-isopropylmalate/(R)-2-methylmalate dehydratase small subunit: Geoth_0985. Then: (2R,3S)-3-Isopropylmalate <=> 2-Isopropylmaleate + H2O (R04001, EC 4.2.1.33). Catalysed by 3-isopropylmalate/(R)-2-methylmalate dehydratase large subunit: Geoth_0984; 3-isopropylmalate/(R)-2-methylmalate dehydratase small subunit: Geoth_0985.
(3) (2R,3S)-3-Isopropylmalate => 4-Methyl-2-oxopentanoate. (2R,3S)-3-Isopropylmalate + NAD+ <=> (2S)-2-Isopropyl-3-oxosuccinate + NADH + H+ (R04426, EC 1.1.1.85). Catalysed by 3-isopropylmalate dehydrogenase: Geoth_0983. Then: 4-Methyl-2-oxopentanoate + CO2 <=> (2S)-2-Isopropyl-3-oxosuccinate (R01652). Non-enzymatic.

Isoleucine biosynthesis, pyruvate => 2-oxobutanoate (module M00535, partly present)
(1) Pyruvate => (R)-2-Methylmalate. Reaction R07399. No gene is listed for this step.
(2) (R)-2-Methylmalate => 2-Methylmaleate. (R)-2-Methylmalate <=> 2-Methylmaleate + H2O (R03896, EC 4.2.1.35). Catalysed by 3-isopropylmalate/(R)-2-methylmalate dehydratase large subunit: Geoth_0984; 3-isopropylmalate/(R)-2-methylmalate dehydratase small subunit: Geoth_0985.
(3) 2-Methylmaleate => D-erythro-3-Methylmalate. 2-Methylmaleate + H2O <=> D-erythro-3-Methylmalate (R03898, EC 4.2.1.35). Catalysed by 3-isopropylmalate/(R)-2-methylmalate dehydratase large subunit: Geoth_0984; 3-isopropylmalate/(R)-2-methylmalate dehydratase small subunit: Geoth_0985.
(4) D-erythro-3-Methylmalate => 2-Oxobutanoate. 2-Oxobutanoate + CO2 + NADH + H+ <=> D-erythro-3-Methylmalate + NAD+ (R00994, EC 1.1.1.85). Catalysed by 3-isopropylmalate dehydrogenase: Geoth_0983.

Further reactions
L-Aspartate => 4-Phospho-L-aspartate. ATP + L-Aspartate <=> ADP + 4-Phospho-L-aspartate (R00480, EC 2.7.2.4). Catalysed by aspartate kinase: Geoth_0272, Geoth_0966, Geoth_2643.
4-Phospho-L-aspartate => L-Aspartate 4-semialdehyde. L-Aspartate 4-semialdehyde + Orthophosphate + NADP+ <=> 4-Phospho-L-aspartate + NADPH + H+ (R02291, EC 1.2.1.11). Catalysed by aspartate-semialdehyde dehydrogenase: Geoth_2644.
Links 2-Oxoglutarate + L-Phenylalanine and L-Glutamate + Phenylpyruvate. L-Phenylalanine + 2-Oxoglutarate <=> Phenylpyruvate + L-Glutamate (R00694, EC 2.6.1.1). Catalysed by aspartate aminotransferase: Geoth_1498.
Links 2-Oxoglutarate + L-Tyrosine and L-Glutamate + 3-(4-Hydroxyphenyl)pyruvate. L-Tyrosine + 2-Oxoglutarate <=> 3-(4-Hydroxyphenyl)pyruvate + L-Glutamate (R00734, EC 2.6.1.1). Catalysed by aspartate aminotransferase: Geoth_1498.
2-Oxoglutarate => Succinyl-CoA. 2 Reduced ferredoxin + Succinyl-CoA + CO2 + 2 H+ <=> 2 Oxidized ferredoxin + 2-Oxoglutarate + CoA (R01197, EC 1.2.7.11, 1.2.7.3). Catalysed by 2-oxoglutarate/2-oxoacid ferredoxin oxidoreductase subunit alpha: Geoth_2619; 2-oxoglutarate/2-oxoacid ferredoxin oxidoreductase subunit beta: Geoth_2618.
2-Oxoglutarate => Succinyl-CoA. 2-Oxoglutarate + CoA + NAD+ <=> Succinyl-CoA + CO2 + NADH + H+ (R08549, EC 1.2.1.105). Catalysed by 2-oxoglutarate dehydrogenase E1 component: Geoth_2897; dihydrolipoyl dehydrogenase: Geoth_1307, Geoth_1598, Geoth_2860; 2-oxoglutarate dehydrogenase E2 component (dihydrolipoamide succinyltransferase): Geoth_2896.
2-Oxoadipate => Glutaryl-CoA. 2-Oxoadipate + CoA + NAD+ <=> Glutaryl-CoA + CO2 + NADH + H+ (R01933, EC 1.2.1.-). Catalysed by dihydrolipoyl dehydrogenase: Geoth_1307, Geoth_1598, Geoth_2860; 2-oxoglutarate dehydrogenase E2 component (dihydrolipoamide succinyltransferase): Geoth_2896.
Pyruvate => Acetyl-CoA. Pyruvate + CoA + NAD+ <=> Acetyl-CoA + CO2 + NADH + H+ (R00209, EC 1.2.1.104). Catalysed by pyruvate dehydrogenase E1 component subunit alpha: Geoth_0238, Geoth_2863; pyruvate dehydrogenase E1 component subunit beta: Geoth_0239, Geoth_2862; dihydrolipoyl dehydrogenase: Geoth_1307, Geoth_1598, Geoth_2860; pyruvate dehydrogenase E2 component (dihydrolipoyllysine-residue acetyltransferase): Geoth_0237, Geoth_2366, Geoth_2478, Geoth_2861.
Pyruvate => Acetyl-CoA. 2 Reduced ferredoxin + Acetyl-CoA + CO2 + 2 H+ <=> 2 Oxidized ferredoxin + Pyruvate + CoA (R01196, EC 1.2.7.11). Catalysed by 2-oxoglutarate/2-oxoacid ferredoxin oxidoreductase subunit alpha: Geoth_2619; 2-oxoglutarate/2-oxoacid ferredoxin oxidoreductase subunit beta: Geoth_2618.
3-Methyl-2-oxobutanoic acid => 2-Methylpropanoyl-CoA. 3-Methyl-2-oxobutanoic acid + CoA + NAD+ <=> 2-Methylpropanoyl-CoA + CO2 + NADH + H+ (R01210, EC 1.2.1.25). Catalysed by 2-oxoisovalerate dehydrogenase E1 component subunit alpha: Geoth_1308, Geoth_1595; 2-oxoisovalerate dehydrogenase E1 component subunit beta: Geoth_1309, Geoth_1596; dihydrolipoyl dehydrogenase: Geoth_1307, Geoth_1598, Geoth_2860; 2-oxoisovalerate dehydrogenase E2 component (dihydrolipoyl transacylase): Geoth_1310, Geoth_1597.
2-Oxobutanoate <=> (S)-2-Aminobutanoate. (S)-2-Aminobutanoate + 2-Oxoglutarate <=> 2-Oxobutanoate + L-Glutamate (R10991, EC 2.6.1.42). Catalysed by branched-chain amino acid aminotransferase: Geoth_0978.
(S)-3-Methyl-2-oxopentanoic acid => (S)-2-Methylbutanoyl-CoA. (S)-3-Methyl-2-oxopentanoic acid + CoA + NAD+ <=> (S)-2-Methylbutanoyl-CoA + CO2 + NADH + H+ (R03171, EC 1.2.1.25). Catalysed by 2-oxoisovalerate dehydrogenase E1 component subunit alpha: Geoth_1308, Geoth_1595; 2-oxoisovalerate dehydrogenase E1 component subunit beta: Geoth_1309, Geoth_1596; dihydrolipoyl dehydrogenase: Geoth_1307, Geoth_1598, Geoth_2860; 2-oxoisovalerate dehydrogenase E2 component (dihydrolipoyl transacylase): Geoth_1310, Geoth_1597.
Oxaloacetate <=> L-Aspartate. L-Aspartate + 2-Oxoglutarate <=> Oxaloacetate + L-Glutamate (R00355, EC 2.6.1.1). Catalysed by aspartate aminotransferase: Geoth_1498.
alpha-Isopropylmalate => (2R,3S)-3-Isopropylmalate. (2R,3S)-3-Isopropylmalate <=> alpha-Isopropylmalate (R10170, EC 4.2.1.33). Catalysed by 3-isopropylmalate/(R)-2-methylmalate dehydratase large subunit: Geoth_0984; 3-isopropylmalate/(R)-2-methylmalate dehydratase small subunit: Geoth_0985.
(2R,3S)-3-Isopropylmalate => 4-Methyl-2-oxopentanoate. (2R,3S)-3-Isopropylmalate + NAD+ <=> 4-Methyl-2-oxopentanoate + CO2 + NADH + H+ (R10052, EC 1.1.1.85). Catalysed by 3-isopropylmalate dehydrogenase: Geoth_0983.
4-Methyl-2-oxopentanoate <=> L-Leucine. L-Leucine + 2-Oxoglutarate <=> 4-Methyl-2-oxopentanoate + L-Glutamate (R01090, EC 2.6.1.42). Catalysed by branched-chain amino acid aminotransferase: Geoth_0978.
4-Methyl-2-oxopentanoate => 3-Methylbutanoyl-CoA. 4-Methyl-2-oxopentanoate + CoA + NAD+ <=> 3-Methylbutanoyl-CoA + CO2 + NADH + H+ (R01651, EC 1.2.1.25). Catalysed by 2-oxoisovalerate dehydrogenase E1 component subunit alpha: Geoth_1308, Geoth_1595; 2-oxoisovalerate dehydrogenase E1 component subunit beta: Geoth_1309, Geoth_1596; dihydrolipoyl dehydrogenase: Geoth_1307, Geoth_1598, Geoth_2860; 2-oxoisovalerate dehydrogenase E2 component (dihydrolipoyl transacylase): Geoth_1310, Geoth_1597.
2-(2'-Methylthio)ethylmalic acid <=> 3-(2'-Methylthio)ethylmalic acid (R08620, EC 4.2.1.170). Catalysed by 3-isopropylmalate/(R)-2-methylmalate dehydratase large subunit: Geoth_0984.
Links 2-Oxo-5-methylthiopentanoic acid and Homomethionine. 2-Oxo-5-methylthiopentanoic acid + L-Amino acid <=> Homomethionine + 2-Oxo acid (R08622, EC 2.6.1.-). Catalysed by branched-chain amino acid aminotransferase: Geoth_0978.
2-(3'-Methylthio)propylmalic acid <=> 3-(3'-Methylthio)propylmalic acid (R08624, EC 4.2.1.170). Catalysed by 3-isopropylmalate/(R)-2-methylmalate dehydratase large subunit: Geoth_0984.
Links 2-Oxo-6-methylthiohexanoic acid and Dihomomethionine. 2-Oxo-6-methylthiohexanoic acid + L-Amino acid <=> Dihomomethionine + 2-Oxo acid (R08626, EC 2.6.1.-). Catalysed by branched-chain amino acid aminotransferase: Geoth_0978.
2-(4'-Methylthio)butylmalic acid <=> 3-(4'-Methylthio)butylmalic acid (R08628, EC 4.2.1.170). Catalysed by 3-isopropylmalate/(R)-2-methylmalate dehydratase large subunit: Geoth_0984.
2-(5'-Methylthio)pentylmalic acid <=> 3-(5'-Methylthio)pentylmalic acid (R08634, EC 4.2.1.170). Catalysed by 3-isopropylmalate/(R)-2-methylmalate dehydratase large subunit: Geoth_0984.
2-(6'-Methylthio)hexylmalic acid <=> 3-(6'-Methylthio)hexylmalic acid (R08641, EC 4.2.1.170). Catalysed by 3-isopropylmalate/(R)-2-methylmalate dehydratase large subunit: Geoth_0984.
2-(7'-Methylthio)heptylmalic acid <=> 3-(7'-Methylthio)heptylmalic acid (R08645, EC 4.2.1.170). Catalysed by 3-isopropylmalate/(R)-2-methylmalate dehydratase large subunit: Geoth_0984.

Modules complete in this genome
Valine/isoleucine biosynthesis, pyruvate => valine / 2-oxobutanoate => isoleucine (M00019)
Ornithine biosynthesis, glutamate => ornithine (M00028)
Citrate cycle, first carbon oxidation, oxaloacetate => 2-oxoglutarate (M00010)
Citrate cycle, second carbon oxidation, 2-oxoglutarate => oxaloacetate (M00011)
Leucine biosynthesis, 2-oxoisovalerate => 2-oxoisocaproate (M00432)
Pyruvate oxidation, pyruvate => acetyl-CoA (M00307)
